One subsystem of AGORA2 Staphylococcus aureus A6224, a genome-scale metabolic model of Staphylococcus aureus A6224, version 2.01: 19 reactions and 20 genes.

1. Methyltransferase, EC 2.1.1.-
   5 Methyltetrahydropteroyltri L glutamate + S-Adenosyl-L-homocysteine + H+ <=> S-Adenosyl-L-methionine + Tetrahydropteroyltri L glutamate  (cytosol)
   Genes: SAHG_RS06930

2. S-adenosylhomocysteine nucleosidase reversible, EC 3.2.2.9
   S-Adenosyl-L-homocysteine + H2O <=> Adenine + S-Ribosyl-L-homocysteine  (cytosol)
   Genes: SAHG_RS10205 and SAHG_RS10205

3. S-ribosylhomocysteine cleavage enzyme, EC 4.4.1.21
   S-Ribosyl-L-homocysteine => 4,5-dihydroxy-2,3-pentanedione + L-homocysteine  (cytosol)
   Genes: SAHG_RS16725

4. Cystathionine Beta-Synthase, EC 4.2.1.22
   L-homocysteine + L-serine => L-cystathionine + H2O  (cytosol)
   Genes: 553568.3.325_5.peg or 553568.3.477_8.peg

5. Cystathionine G-Lyase, EC 4.4.1.1
   L-cystathionine + H2O => 2-Oxobutanoate + L-cysteine + Ammonium  (cytosol)
   Genes: SAHG_RS07310

6. O-succinylhomoserine lyase (elimination), reversible, EC 4.2.99.9
   H2O + O-Succinyl-L-homoserine <=> 2-Oxobutanoate + H+ + Ammonium + Succinate  (cytosol)
   Genes: SAHG_RS06945

7. O-succinylhomoserine lyase reversible, EC 4.2.99.9
   L-cysteine + O-Succinyl-L-homoserine <=> L-cystathionine + H+ + Succinate  (cytosol)
   Genes: SAHG_RS06945

8. cystathionine b-lyase, EC 4.4.1.8
   L-cystathionine + H2O => L-homocysteine + Ammonium + Pyruvate  (cytosol)
   Genes: SAHG_RS06940

9. Methionine Synthase, EC 2.1.1.13
   5-Methyltetrahydrofolate + L-homocysteine => H+ + L-methionine + 5,6,7,8-Tetrahydrofolate  (cytosol)

10. Methionine Adenosyltransferase, EC 2.5.1.6
   ATP + H2O + L-methionine => S-Adenosyl-L-methionine + phosphate + Diphosphate  (cytosol)
   Genes: SAHG_RS07785

11. L-methionine-S-oxide reductase, reversible, EC 1.8.4.13, 1.8.4.14
   L-Methionine Sulfoxide + Reduced thioredoxin <=> H2O + L-methionine + Oxidized thioredoxin  (cytosol)
   Genes: SAHG_RS0104455 or SAHG_RS12195

12. cysteine synthase (Thiosulfate), EC 2.5.1.47
   O-Acetyl-L-serine + Reduced thioredoxin + thiosulfate(2-) <=> Acetate + L-cysteine + H+ + Sulfite + Oxidized thioredoxin  (cytosol)
   Genes: SAHG_RS06595 or SAHG_RS05190

13. Cysteine Desulfhydrase, EC 4.4.1.1
   L-cysteine + H2O => Hydrogen sulfide + Ammonium + Pyruvate  (cytosol)
   Genes: SAHG_RS07310 or SAHG_RS06940

14. cysteine synthase, EC 2.5.1.47
   O-Acetyl-L-serine + Hydrogen sulfide => Acetate + L-cysteine + H+  (cytosol)
   Genes: 553568.3.325_5.peg or 553568.3.477_8.peg

15. O-Acetyl-L-homoserine succinate-lyase (adding cysteine), EC 2.5.1.48
   O-Acetyl-L-homoserine + L-cysteine => Acetate + L-cystathionine + H+  (cytosol)
   Genes: 553568.3.397.peg

16. 5 methyltetrahydropteroyltriglutamate homocysteine S methyltransferase, EC 2.1.1.14
   5 Methyltetrahydropteroyltri L glutamate + L-homocysteine => L-methionine + Tetrahydropteroyltri L glutamate  (cytosol)
   Genes: 553568.3.394_18.peg

17. homoserine O-trans-acetylase, EC 2.3.1.31
   Acetyl-CoA + L-homoserine <=> O-Acetyl-L-homoserine + CoA  (cytosol)
   Genes: 553568.3.1426.peg

18. Serine acetyltransferase (EC 2.3.1.30)
   Acetyl-CoA + L-serine => O-Acetyl-L-serine + CoA  (cytosol)
   Genes: 553568.3.1591_3.peg or 553568.3.760_1.peg

19. L-Serine Ammonia-Lyase Ec:4.3.1.17
   L-serine => Ammonium + Pyruvate  (cytosol)
   Genes: SAHG_RS11620 and SAHG_RS11625

Genes: SAHG_RS06930, SAHG_RS10205, SAHG_RS07310, SAHG_RS06940, 553568.3.325_5.peg, 553568.3.477_8.peg, SAHG_RS06595, SAHG_RS05190, 553568.3.1426.peg, SAHG_RS07785, 553568.3.397.peg, SAHG_RS0104455, SAHG_RS12195, 553568.3.394_18.peg, SAHG_RS16725, 553568.3.1591_3.peg, 553568.3.760_1.peg, SAHG_RS06945, SAHG_RS11620, SAHG_RS11625

Subsystem: Methionine and cysteine metabolism